Metabolic pathways - Roseomonas gilardii (part 9 of 9)
KEGG pathway rgi01100
Organism: Roseomonas gilardii (Prokaryotes > Bacteria > Alphaproteobacteria > Roseomonas)
Projected from a reference pathway through KEGG orthologs, so not all of it need apply to this organism.

[Further reactions]
* Nicotinamide D-ribonucleotide <=> Nicotinate D-ribonucleotide. Nicotinamide D-ribonucleotide + H2O <=> Nicotinate D-ribonucleotide + Ammonia (R02322, EC 3.5.1.42). Catalysed by nicotinamide-nucleotide amidase: RGI145_08940, RGI145_17885.
* L-Rhamnose <=> L-Rhamnulose (R02437, EC 5.3.1.14). Catalysed by L-rhamnose isomerase / sugar isomerase: RGI145_15720.
* 2-Dehydro-3-deoxy-L-rhamnonate <=> 2,4-Diketo-3-deoxy-L-fuconate. 2-Dehydro-3-deoxy-L-rhamnonate + NAD+ <=> 2,4-Diketo-3-deoxy-L-fuconate + NADH + H+ (R11339, EC 1.1.1.401). Catalysed by 2-dehydro-3-deoxy-L-rhamnonate dehydrogenase (NAD+): RGI145_21810, RGI145_22280.
* 2,4-Diketo-3-deoxy-L-fuconate <=> (S)-Lactate. 2,4-Diketo-3-deoxy-L-fuconate + H2O <=> (S)-Lactate + Pyruvate (R10691, EC 3.7.1.26). Catalysed by 2,4-didehydro-3-deoxy-L-rhamnonate hydrolase: RGI145_16215.
* Deoxycytidine <=> Deoxyuridine. Deoxycytidine + H2O <=> Deoxyuridine + Ammonia (R02485, EC 3.5.4.5). Catalysed by cytidine deaminase: RGI145_03015.
* Deoxyuridine <=> dUMP. dUMP + H2O <=> Deoxyuridine + Orthophosphate (R02102, EC 3.1.3.5). Catalysed by 5'-nucleotidase / UDP-sugar diphosphatase: RGI145_18445.
* (R)-Lactaldehyde <=> Methylglyoxal. (R)-Lactaldehyde + NAD+ <=> Methylglyoxal + NADH + H+ (R02527, EC 1.1.1.79). Catalysed by glyoxylate/hydroxypyruvate reductase: RGI145_00350, RGI145_06990, RGI145_10050.
* (R)-S-Lactoylglutathione <=> Methylglyoxal. (R)-S-Lactoylglutathione <=> Glutathione + Methylglyoxal (R02530, EC 4.4.1.5). Catalysed by lactoylglutathione lyase: RGI145_09125, RGI145_13550.
* beta-D-Fructose 6-phosphate <=> alpha-D-Glucose 6-phosphate. alpha-D-Glucose 6-phosphate <=> beta-D-Fructose 6-phosphate (R02740, EC 5.3.1.9). Catalysed by glucose-6-phosphate isomerase: RGI145_16010.
* 2-Deoxy-D-ribose 5-phosphate <=> D-Glyceraldehyde 3-phosphate. 2-Deoxy-D-ribose 5-phosphate <=> D-Glyceraldehyde 3-phosphate + Acetaldehyde (R01066, EC 4.1.2.4). Catalysed by deoxyribose-phosphate aldolase: RGI145_20385.
* 2-Deoxy-D-ribose 5-phosphate <=> Deoxyribose. 2-Deoxy-D-ribose 5-phosphate + ADP <=> Deoxyribose + ATP (R02750, EC 2.7.1.15). Catalysed by ribokinase: RGI145_19735.
* 3-Oxoacyl-[acyl-carrier protein] <=> (3R)-3-Hydroxyacyl-[acyl-carrier protein]. (3R)-3-Hydroxyacyl-[acyl-carrier protein] + NADP+ <=> 3-Oxoacyl-[acyl-carrier protein] + NADPH + H+ (R02767, EC 1.1.1.100). Catalysed by 3-oxoacyl-[acyl-carrier protein] reductase: RGI145_04980, RGI145_09985, RGI145_11275, fabG, RGI145_18535, RGI145_21290.
* (3R)-3-Hydroxyacyl-[acyl-carrier protein] <=> trans-2,3-Dehydroacyl-[acyl-carrier protein]. (3R)-3-Hydroxyacyl-[acyl-carrier protein] <=> trans-2,3-Dehydroacyl-[acyl-carrier protein] + H2O (R10208, EC 4.2.1.59). Catalysed by 3-hydroxyacyl-[acyl-carrier-protein] dehydratase: RGI145_05730, RGI145_10265.
* UDP-N-acetylmuramoyl-L-alanine <=> UDP-N-acetylmuramoyl-L-alanyl-D-glutamate. ATP + UDP-N-acetylmuramoyl-L-alanine + D-Glutamate <=> ADP + Orthophosphate + UDP-N-acetylmuramoyl-L-alanyl-D-glutamate (R02783, EC 6.3.2.9). Catalysed by UDP-N-acetylmuramoylalanine--D-glutamate ligase: RGI145_13325.
* UDP-N-acetylmuramoyl-L-alanyl-gamma-D-glutamyl-L-lysine <=> UDPMurNAc(oyl-L-Ala-D-gamma-Glu-L-Lys-D-Ala-D-Ala). ATP + UDP-N-acetylmuramoyl-L-alanyl-gamma-D-glutamyl-L-lysine + D-Alanyl-D-alanine <=> ADP + Orthophosphate + UDPMurNAc(oyl-L-Ala-D-gamma-Glu-L-Lys-D-Ala-D-Ala) (R04573, EC 6.3.2.10). Catalysed by UDP-N-acetylmuramoyl-tripeptide--D-alanyl-D-alanine ligase: RGI145_13315.
* UDPMurNAc(oyl-L-Ala-D-gamma-Glu-L-Lys-D-Ala-D-Ala) <=> MurAc(oyl-L-Ala-D-gamma-Glu-L-Lys-D-Ala-D-Ala)-diphospho-undecaprenol. UDPMurNAc(oyl-L-Ala-D-gamma-Glu-L-Lys-D-Ala-D-Ala) + di-trans,poly-cis-Undecaprenyl phosphate <=> UMP + MurAc(oyl-L-Ala-D-gamma-Glu-L-Lys-D-Ala-D-Ala)-diphospho-undecaprenol (R05629, EC 2.7.8.13). Catalysed by phospho-N-acetylmuramoyl-pentapeptide-transferase: RGI145_13320.
* MurAc(oyl-L-Ala-D-gamma-Glu-L-Lys-D-Ala-D-Ala)-diphospho-undecaprenol <=> Undecaprenyl-diphospho-N-acetylmuramoyl-(N-acetylglucosamine)-L-alanyl-gamma-D-glutamyl-L-lysyl-D-alanyl-D-alanine. MurAc(oyl-L-Ala-D-gamma-Glu-L-Lys-D-Ala-D-Ala)-diphospho-undecaprenol + UDP-N-acetyl-alpha-D-glucosamine <=> Undecaprenyl-diphospho-N-acetylmuramoyl-(N-acetylglucosamine)-L-alanyl-gamma-D-glutamyl-L-lysyl-D-alanyl-D-alanine + UDP (R05662, EC 2.4.1.227). Catalysed by UDP-N-acetylglucosamine--N-acetylmuramyl-(pentapeptide) pyrophosphoryl-undecaprenol N-acetylglucosamine transferase: RGI145_03710, RGI145_13335.
* XTP <=> Xanthosine 5'-phosphate. XTP + H2O <=> Xanthosine 5'-phosphate + Diphosphate (R02720, EC 3.6.1.66). Catalysed by XTP/dITP diphosphohydrolase: RGI145_16705.
* 5-Hydroxyindoleacetaldehyde <=> Serotonin. Serotonin + H2O + Oxygen <=> 5-Hydroxyindoleacetaldehyde + Ammonia + Hydrogen peroxide (R02908, EC 1.4.3.4). Catalysed by monoamine oxidase: RGI145_14215.
* Pantetheine <=> Pantetheine 4'-phosphate. ATP + Pantetheine <=> ADP + Pantetheine 4'-phosphate (R02971, EC 2.7.1.33). Catalysed by type III pantothenate kinase: RGI145_10375.
* 3-Mercaptolactate <=> Mercaptopyruvate. 3-Mercaptolactate + NAD+ <=> Mercaptopyruvate + NADH + H+ (R03104, EC 1.1.1.27). Catalysed by L-lactate dehydrogenase: RGI145_15500.
* UDP-N-acetylmuramoyl-L-alanine <=> UDP-N-acetylmuramate. ATP + UDP-N-acetylmuramate + L-Alanine <=> ADP + Orthophosphate + UDP-N-acetylmuramoyl-L-alanine (R03193, EC 6.3.2.8). Catalysed by UDP-N-acetylmuramate--alanine ligase: RGI145_13340.
* 4-Trimethylammoniobutanal <=> 4-Trimethylammoniobutanoate. 4-Trimethylammoniobutanal + NAD+ + H2O <=> 4-Trimethylammoniobutanoate + NADH + H+ (R03283, EC 1.2.1.3). Catalysed by aldehyde dehydrogenase (NAD+): RGI145_16255.
* 2-Carboxy-2,5-dihydro-5-oxofuran-2-acetate <=> 3-Carboxy-cis,cis-muconate (R03307, EC 5.5.1.2). Catalysed by 3-carboxy-cis,cis-muconate cycloisomerase: RGI145_19275, RGI145_23940.
* 3-Carboxy-cis,cis-muconate <=> 3,4-Dihydroxybenzoate. 3,4-Dihydroxybenzoate + Oxygen <=> 3-Carboxy-cis,cis-muconate (R01631, EC 1.13.11.3). Catalysed by protocatechuate 3,4-dioxygenase, alpha subunit: RGI145_15440; protocatechuate 3,4-dioxygenase, beta subunit: RGI145_15445.
* (R)-3-(4-Hydroxyphenyl)lactate <=> 3-(4-Hydroxyphenyl)pyruvate. (R)-3-(4-Hydroxyphenyl)lactate + NAD+ <=> 3-(4-Hydroxyphenyl)pyruvate + NADH + H+ (R03337, EC 1.1.1.237). Catalysed by hydroxycarboxylate dehydrogenase B: RGI145_06295.
* (R)-3-(4-Hydroxyphenyl)lactate <=> 3-(4-Hydroxyphenyl)pyruvate. (R)-3-(4-Hydroxyphenyl)lactate + NADP+ <=> 3-(4-Hydroxyphenyl)pyruvate + NADPH + H+ (R03339, EC 1.1.1.237). Catalysed by hydroxycarboxylate dehydrogenase B: RGI145_06295.
* 2-Carboxy-2,5-dihydro-5-oxofuran-2-acetate <=> 2-Oxo-2,3-dihydrofuran-5-acetate. 2-Carboxy-2,5-dihydro-5-oxofuran-2-acetate <=> 2-Oxo-2,3-dihydrofuran-5-acetate + CO2 (R03470, EC 4.1.1.44). Catalysed by 4-carboxymuconolactone decarboxylase: RGI145_01605; 3-oxoadipate enol-lactonase / 4-carboxymuconolactone decarboxylase: RGI145_19280.
* 2',3'-Cyclic AMP <=> 3'-AMP. 2',3'-Cyclic AMP + H2O <=> 3'-AMP (R03537, EC 3.1.4.16). Catalysed by 2',3'-cyclic-nucleotide 2'-phosphodiesterase / 3'-nucleotidase: cpdB (RGI145_02990); 2',3'-cyclic-nucleotide 2'-phosphodiesterase: RGI145_10795.
* 3'-AMP <=> Adenosine. 3'-AMP + H2O <=> Adenosine + Orthophosphate (R01562, EC 3.1.3.6). Catalysed by 2',3'-cyclic-nucleotide 2'-phosphodiesterase / 3'-nucleotidase: cpdB.
* 2',3'-Cyclic UMP <=> 3'-UMP. 2',3'-Cyclic UMP + H2O <=> 3'-UMP (R03538, EC 3.1.4.16). Catalysed by 2',3'-cyclic-nucleotide 2'-phosphodiesterase / 3'-nucleotidase: cpdB; 2',3'-cyclic-nucleotide 2'-phosphodiesterase: RGI145_10795.
* 3'-UMP <=> Uridine. 3'-UMP + H2O <=> Uridine + Orthophosphate (R01877, EC 3.1.3.6). Catalysed by 2',3'-cyclic-nucleotide 2'-phosphodiesterase / 3'-nucleotidase: cpdB.
* Cyanate <=> Carbamate. Cyanate + H+ + HCO3- <=> CO2 + Carbamate (R03546, EC 4.2.1.104). Catalysed by cyanate lyase: RGI145_16795.
* Carbamate <=> Carbamoyl phosphate. ATP + Carbamate <=> ADP + Carbamoyl phosphate (R01395, EC 6.3.5.5). Catalysed by carbamoyl-phosphate synthase large subunit: RGI145_13605; carbamoyl-phosphate synthase small subunit: RGI145_13590.
* D-Allose 6-phosphate <=> D-Allulose 6-phosphate (R09030, EC 5.3.1.6). Catalysed by ribose 5-phosphate isomerase B: RGI145_08810.
* L-Selenocysteine <=> L-Alanine + Hydrogen selenide. L-Selenocysteine + Reduced acceptor <=> Hydrogen selenide + L-Alanine + Acceptor (R03599, EC 4.4.1.16). Catalysed by cysteine desulfurase / selenocysteine lyase: RGI145_00680, RGI145_06660.
* Hydrogen selenide <=> Selenophosphoric acid. ATP + Hydrogen selenide + H2O <=> AMP + Selenophosphoric acid + Orthophosphate (R03595, EC 2.7.9.3). Catalysed by selenide, water dikinase: RGI145_21250.
* Selenophosphoric acid <=> L-Selenocysteinyl-tRNA(Sec). L-Seryl-tRNA(Sec) + Selenophosphoric acid <=> L-Selenocysteinyl-tRNA(Sec) + Orthophosphate (R08219, EC 2.9.1.1). Catalysed by L-seryl-tRNA(Ser) seleniumtransferase: RGI145_21230.
* Aminoacetone <=> Methylglyoxal. Aminoacetone + H2O + Oxygen <=> Methylglyoxal + Ammonia + Hydrogen peroxide (R02529, EC 1.4.3.4). Catalysed by monoamine oxidase: RGI145_14215.
* Phylloquinone <=> Phylloquinol. Phylloquinone + NADH + H+ <=> Phylloquinol + NAD+ (R03816, EC 1.6.5.2). Catalysed by NAD(P)H dehydrogenase (quinone): RGI145_06985.
* Glutaminyl-tRNA <=> L-Glutamyl-tRNA(Gln). Glutaminyl-tRNA + L-Glutamate + Orthophosphate + ADP <=> L-Glutamyl-tRNA(Gln) + L-Glutamine + ATP + H2O (R03905, EC 6.3.5.7). Catalysed by aspartyl-tRNA(Asn)/glutamyl-tRNA(Gln) amidotransferase subunit A: RGI145_00870, RGI145_06145, RGI145_17115, RGI145_17120, RGI145_17665, RGI145_21605; aspartyl-tRNA(Asn)/glutamyl-tRNA(Gln) amidotransferase subunit B: gatB (RGI145_07850).
* 2',3'-Cyclic CMP <=> 3'-CMP. 2',3'-Cyclic CMP + H2O <=> 3'-CMP (R03929, EC 3.1.4.16). Catalysed by 2',3'-cyclic-nucleotide 2'-phosphodiesterase / 3'-nucleotidase: cpdB; 2',3'-cyclic-nucleotide 2'-phosphodiesterase: RGI145_10795.
* 3'-CMP <=> Cytidine. 3'-CMP + H2O <=> Cytidine + Orthophosphate (R02370, EC 3.1.3.6). Catalysed by 2',3'-cyclic-nucleotide 2'-phosphodiesterase / 3'-nucleotidase: cpdB.
* 3-Hydroxyisovaleryl-CoA <=> 3-Methylcrotonyl-CoA. 3-Hydroxyisovaleryl-CoA <=> 3-Methylcrotonyl-CoA + H2O (R04137, EC 4.2.1.17). Catalysed by enoyl-CoA hydratase: RGI145_12055.
* 2-Aminoethylphosphonate <=> Phosphonoacetaldehyde. 2-Aminoethylphosphonate + Pyruvate <=> Phosphonoacetaldehyde + L-Alanine (R04152, EC 2.6.1.37). Catalysed by 2-aminoethylphosphonate-pyruvate transaminase: RGI145_04325, RGI145_09775.
* alpha-D-Galactosyl-(1->4)-beta-D-galactosyl-(1->4)-beta-D-glucosyl-(1<->1)-ceramide <=> Lactosylceramide. alpha-D-Galactosyl-(1->4)-beta-D-galactosyl-(1->4)-beta-D-glucosyl-(1<->1)-ceramide + H2O <=> D-Galactose + Lactosylceramide (R03618, EC 3.2.1.22). Catalysed by alpha-galactosidase: RGI145_20980.
* (2S,3S)-3-Hydroxy-2-methylbutanoyl-CoA <=> 2-Methylbut-2-enoyl-CoA. (2S,3S)-3-Hydroxy-2-methylbutanoyl-CoA <=> 2-Methylbut-2-enoyl-CoA + H2O (R04204, EC 4.2.1.17). Catalysed by enoyl-CoA hydratase: RGI145_12055.
* 2-Methylbut-2-enoyl-CoA <=> (S)-2-Methylbutanoyl-CoA. (S)-2-Methylbutanoyl-CoA + Acceptor <=> 2-Methylbut-2-enoyl-CoA + Reduced acceptor (R03172, EC 1.3.8.7). Catalysed by acyl-CoA dehydrogenase: RGI145_20625, RGI145_21770, RGI145_21905.
* 2-Pyrone-4,6-dicarboxylate <=> (1E)-4-Oxobut-1-ene-1,2,4-tricarboxylate. 2-Pyrone-4,6-dicarboxylate + H2O <=> (1E)-4-Oxobut-1-ene-1,2,4-tricarboxylate (R04277, EC 3.1.1.57). Catalysed by 2-pyrone-4,6-dicarboxylate lactonase: RGI145_21145.
* O-1-Alk-1-enyl-2-acyl-sn-glycero-3-phosphoethanolamine <=> 2-Acyl-1-(1-alkenyl)-sn-glycero-3-phosphate. O-1-Alk-1-enyl-2-acyl-sn-glycero-3-phosphoethanolamine + H2O <=> 2-Acyl-1-(1-alkenyl)-sn-glycero-3-phosphate + Ethanolamine (R07385, EC 3.1.4.4). Catalysed by phospholipase D1/2: RGI145_03110.
* 4-Carboxy-4-hydroxy-2-oxoadipate <=> (1E)-4-Oxobut-1-ene-1,2,4-tricarboxylate. 4-Carboxy-4-hydroxy-2-oxoadipate <=> (1E)-4-Oxobut-1-ene-1,2,4-tricarboxylate + H2O (R04478, EC 4.2.1.83). Catalysed by 4-oxalmesaconate hydratase: RGI145_02075, RGI145_16730.
* 3-(3-Hydroxyphenyl)propanoic acid <=> 3-(2,3-Dihydroxyphenyl)propanoate. 3-(3-Hydroxyphenyl)propanoic acid + Oxygen + NADH + H+ <=> 3-(2,3-Dihydroxyphenyl)propanoate + H2O + NAD+ (R06786, EC 1.14.13.127). Catalysed by 3-(3-hydroxy-phenyl)propionate hydroxylase: RGI145_15235, RGI145_22240.
* 5-Hydroxyindoleacetaldehyde <=> 5-Hydroxyindoleacetate. 5-Hydroxyindoleacetaldehyde + NAD+ + H2O <=> 5-Hydroxyindoleacetate + H+ + NADH (R04903, EC 1.2.1.3). Catalysed by aldehyde dehydrogenase (NAD+): RGI145_16255.
* 5-Hydroxykynurenamine <=> 4,6-Dihydroxyquinoline. 5-Hydroxykynurenamine + H2O + Oxygen <=> 4,6-Dihydroxyquinoline + Ammonia + Hydrogen peroxide + H2O (R04908, EC 1.4.3.4). Catalysed by monoamine oxidase: RGI145_14215.
* L-Selenocystathionine <=> Selenohomocysteine. L-Selenocystathionine + H2O <=> Selenohomocysteine + Ammonia + Pyruvate (R04941, EC 4.4.1.13). Catalysed by cysteine-S-conjugate beta-lyase: RGI145_10555.
* Selenohomocysteine <=> L-Selenomethionine. Selenohomocysteine + 5-Methyltetrahydropteroyltri-L-glutamate <=> L-Selenomethionine + Tetrahydropteroyltri-L-glutamate (R09365, EC 2.1.1.13). Catalysed by 5-methyltetrahydrofolate--homocysteine methyltransferase: RGI145_04250.
* L-Selenomethionine <=> Methaneselenol. L-Selenomethionine + H2O <=> Methaneselenol + Ammonia + 2-Oxobutanoate (R04770, EC 4.4.1.11). Catalysed by methionine-gamma-lyase: RGI145_17485.
* L-Selenomethionine <=> Selenomethionyl-tRNA(Met). ATP + L-Selenomethionine + tRNA(Met) <=> AMP + Diphosphate + Selenomethionyl-tRNA(Met) (R04773, EC 6.1.1.10). Catalysed by methionyl-tRNA synthetase: RGI145_08435.
* 2',3'-Cyclic GMP <=> Guanosine 3'-phosphate. 2',3'-Cyclic GMP + H2O <=> Guanosine 3'-phosphate (R05135, EC 3.1.4.16). Catalysed by 2',3'-cyclic-nucleotide 2'-phosphodiesterase / 3'-nucleotidase: cpdB; 2',3'-cyclic-nucleotide 2'-phosphodiesterase: RGI145_10795.
* Guanosine 3'-phosphate <=> Guanosine. Guanosine 3'-phosphate + H2O <=> Guanosine + Orthophosphate (R02148, EC 3.1.3.6). Catalysed by 2',3'-cyclic-nucleotide 2'-phosphodiesterase / 3'-nucleotidase: cpdB.
* trans-3-Chloroacrylic acid <=> trans-3-Chloroallyl aldehyde. trans-3-Chloroallyl aldehyde + H2O <=> trans-3-Chloroacrylic acid + 2 H+ (R05237, EC 1.2.1.3). Catalysed by aldehyde dehydrogenase (NAD+): RGI145_16255.
* trans-3-Chloroallyl aldehyde <=> trans-3-Chloro-2-propene-1-ol. trans-3-Chloro-2-propene-1-ol + NAD+ <=> trans-3-Chloroallyl aldehyde + NADH + H+ (R05233, EC 1.1.1.1). Catalysed by S-(hydroxymethyl)glutathione dehydrogenase / alcohol dehydrogenase: RGI145_06625, RGI145_23265; alcohol dehydrogenase, propanol-preferring: RGI145_19010.
* cis-3-Chloroacrylic acid <=> cis-3-Chloroallyl aldehyde. cis-3-Chloroallyl aldehyde + H2O <=> cis-3-Chloroacrylic acid + 2 H+ (R05238, EC 1.2.1.3). Catalysed by aldehyde dehydrogenase (NAD+): RGI145_16255.
* cis-3-Chloroallyl aldehyde <=> cis-3-Chloro-2-propene-1-ol. cis-3-Chloro-2-propene-1-ol + NAD+ <=> cis-3-Chloroallyl aldehyde + NADH + H+ (R05234, EC 1.1.1.1). Catalysed by S-(hydroxymethyl)glutathione dehydrogenase / alcohol dehydrogenase: RGI145_06625, RGI145_23265; alcohol dehydrogenase, propanol-preferring: RGI145_19010.
* Chloroacetic acid <=> Chloroacetaldehyde. Chloroacetaldehyde + NAD+ + H2O <=> Chloroacetic acid + NADH + H+ (R05286, EC 1.2.1.3). Catalysed by aldehyde dehydrogenase (NAD+): RGI145_16255.
* Chloroacetic acid <=> Glycolate. Chloroacetic acid + H2O <=> Glycolate + Hydrochloric acid (R05287, EC 3.8.1.2, 3.8.1.3). Catalysed by 2-haloacid dehalogenase: RGI145_00340; haloacetate dehalogenase: RGI145_05355.
* cis-2-Chloro-4-carboxymethylenebut-2-en-1,4-olide <=> 2-Chloromaleylacetate. cis-2-Chloro-4-carboxymethylenebut-2-en-1,4-olide + H2O <=> 2-Chloromaleylacetate (R05511, EC 3.1.1.45). Catalysed by carboxymethylenebutenolidase: RGI145_02770, RGI145_03180, RGI145_04485, RGI145_10510.
* L-Allothreonine <=> Glycine. L-Allothreonine <=> Glycine + Acetaldehyde (R06171, EC 4.1.2.48). Catalysed by threonine aldolase: RGI145_08945.
* (R,R)-Tartaric acid <=> 2-Hydroxy-3-oxosuccinate. (R,R)-Tartaric acid + NAD+ <=> 2-Hydroxy-3-oxosuccinate + NADH + H+ (R06180, EC 1.1.1.93). Catalysed by tartrate dehydrogenase/decarboxylase / D-malate dehydrogenase: RGI145_06395, RGI145_10075.
* (R)-Lipoate <=> Lipoyl-AMP. ATP + (R)-Lipoate <=> Diphosphate + Lipoyl-AMP (R07770, EC 6.3.1.20). Catalysed by lipoate---protein ligase: RGI145_20180.
* 2-Fluorobenzoate <=> 2-Fluorocyclohexadiene-cis,cis-1,2-diol-1-carboxylate. 2-Fluorobenzoate + NADH + H+ + Oxygen <=> 2-Fluorocyclohexadiene-cis,cis-1,2-diol-1-carboxylate + NAD+ (R08100, EC 1.14.12.10). Catalysed by benzoate/toluate 1,2-dioxygenase subunit alpha: RGI145_20880; benzoate/toluate 1,2-dioxygenase subunit beta: RGI145_20875; benzoate/toluate 1,2-dioxygenase reductase component: RGI145_20870.
* 3-Fluorobenzoate <=> 5-Fluorocyclohexadiene-cis,cis-1,2-diol-1-carboxylate. 3-Fluorobenzoate + NADH + H+ + Oxygen <=> 5-Fluorocyclohexadiene-cis,cis-1,2-diol-1-carboxylate + NAD+ (R08109, EC 1.14.12.10). Catalysed by benzoate/toluate 1,2-dioxygenase subunit alpha: RGI145_20880; benzoate/toluate 1,2-dioxygenase subunit beta: RGI145_20875; benzoate/toluate 1,2-dioxygenase reductase component: RGI145_20870.
* 5-Fluorocyclohexadiene-cis,cis-1,2-diol-1-carboxylate <=> 4-Fluorocatechol. 5-Fluorocyclohexadiene-cis,cis-1,2-diol-1-carboxylate + NAD+ <=> 4-Fluorocatechol + NADH + CO2 + H+ (R08112, EC 1.3.1.25). Catalysed by dihydroxycyclohexadiene carboxylate dehydrogenase: benD.
* 4-Fluorocatechol <=> 3-Fluoro-cis,cis-muconate. 4-Fluorocatechol + Oxygen <=> 3-Fluoro-cis,cis-muconate (R08115, EC 1.13.11.1). Catalysed by catechol 1,2-dioxygenase: RGI145_20860.
* 3-Fluoro-cis,cis-muconate <=> 4-Fluoromuconolactone (R08116, EC 5.5.1.1). Catalysed by muconate cycloisomerase: RGI145_05910, RGI145_20855.
* 4-Fluoromuconolactone <=> 2-Maleylacetate. 4-Fluoromuconolactone + H2O <=> 2-Maleylacetate + Hydrofluoric acid (R08121, EC 3.1.1.45). Catalysed by carboxymethylenebutenolidase: RGI145_02770, RGI145_03180, RGI145_04485, RGI145_10510.
* 4-Fluorobenzoate <=> 4-Fluorocyclohexadiene-cis,cis-1,2-diol-1-carboxylate. 4-Fluorobenzoate + NADH + H+ + Oxygen <=> 4-Fluorocyclohexadiene-cis,cis-1,2-diol-1-carboxylate + NAD+ (R08110, EC 1.14.12.10). Catalysed by benzoate/toluate 1,2-dioxygenase subunit alpha: RGI145_20880; benzoate/toluate 1,2-dioxygenase subunit beta: RGI145_20875; benzoate/toluate 1,2-dioxygenase reductase component: RGI145_20870.
* 4-Fluorocyclohexadiene-cis,cis-1,2-diol-1-carboxylate <=> 4-Fluorocatechol. 4-Fluorocyclohexadiene-cis,cis-1,2-diol-1-carboxylate + NAD+ <=> 4-Fluorocatechol + NADH + CO2 + H+ (R08113, EC 1.3.1.25). Catalysed by dihydroxycyclohexadiene carboxylate dehydrogenase: benD.
* Ethanol <=> Acetaldehyde. Ethanol + Ubiquinone <=> Acetaldehyde + Ubiquinol (R09479, EC 1.1.5.5). Catalysed by alcohol dehydrogenase (quinone), cytochrome c subunit: RGI145_21870.
* 1D-chiro-Inositol <=> 1-Keto-D-chiro-inositol. 1D-chiro-Inositol + NAD+ <=> 1-Keto-D-chiro-inositol + NADH + H+ (R09951, EC 1.1.1.369). Catalysed by myo-inositol 2-dehydrogenase / D-chiro-inositol 1-dehydrogenase: RGI145_21965, RGI145_22215.
* Biotin sulfoxide <=> Biotin. Biotin sulfoxide + NADPH + H+ <=> Biotin + NADP+ + H2O (R10127, EC 1.-.-.-). Catalysed by biotin/methionine sulfoxide reductase: RGI145_10135, RGI145_12105.
* 2-Dehydro-3-deoxy-L-fuconate <=> 2,4-Diketo-3-deoxy-L-fuconate. 2-Dehydro-3-deoxy-L-fuconate + NAD+ <=> 2,4-Diketo-3-deoxy-L-fuconate + NADH + H+ (R10690, EC 1.1.1.434). Catalysed by 2-dehydro-3-deoxy-L-fuconate 4-dehydrogenase: RGI145_16205.
* 2-Aminoethylphosphonate <=> (2-Amino-1-hydroxyethyl)phosphonate. 2-Aminoethylphosphonate + 2-Oxoglutarate + Oxygen <=> (2-Amino-1-hydroxyethyl)phosphonate + Succinate + CO2 (R10724, EC 1.14.11.46). Catalysed by 2-aminoethylphosphonate dioxygenase: RGI145_09800.
* L-Allothreonine <=> L-2-Amino-3-oxobutanoic acid. L-Allothreonine + NADP+ <=> L-2-Amino-3-oxobutanoic acid + NADPH + H+ (R10851, EC 1.1.1.381). Catalysed by 3-hydroxy acid dehydrogenase / malonic semialdehyde reductase: RGI145_12610.
* (S)-2-Aminobutanoate <=> 2-Oxobutanoate. (S)-2-Aminobutanoate + 2-Oxoglutarate <=> 2-Oxobutanoate + L-Glutamate (R10991, EC 2.6.1.42). Catalysed by branched-chain amino acid aminotransferase: RGI145_03360, RGI145_14105, RGI145_14320.
* (S)-2-Aminobutanoate <=> gamma-L-Glutamyl-L-2-aminobutyrate. ATP + L-Glutamate + (S)-2-Aminobutanoate <=> ADP + Orthophosphate + gamma-L-Glutamyl-L-2-aminobutyrate (R10993, EC 6.3.2.2). Catalysed by glutamate---cysteine ligase: RGI145_01745.
* gamma-L-Glutamyl-L-2-aminobutyrate <=> Ophthalmate. ATP + gamma-L-Glutamyl-L-2-aminobutyrate + Glycine <=> ADP + Orthophosphate + Ophthalmate (R10994, EC 6.3.2.3). Catalysed by glutathione synthase: RGI145_01790.
* (R)-Lipoate <=> Enzyme N6-(lipoyl)lysine. ATP + (R)-Lipoate + [Lipoyl-carrier protein]-L-lysine <=> Protein N6-(lipoyl)lysine + AMP + Diphosphate (R11143, EC 6.3.1.20). Catalysed by lipoate---protein ligase: RGI145_20180.
* Triacylated phosphatidyl-myo-inositol tetramannoside <=> Triacylated phosphatidyl-myo-inositol pentamannoside. beta-D-Mannosylphosphodecaprenol + Triacylated phosphatidyl-myo-inositol tetramannoside <=> Decaprenol phosphate + Triacylated phosphatidyl-myo-inositol pentamannoside (R11997, EC 2.4.1.-). Catalysed by alpha-1,2-mannosyltransferase: RGI145_18185.
* Acyl-[acyl-carrier protein] <=> Acyl phosphate. Acyl-[acyl-carrier protein] + Orthophosphate <=> Acyl phosphate + Acyl-carrier protein (R12240, EC 2.3.1.274). Catalysed by phosphate acyltransferase: RGI145_08740.
* (R)-Lipoate <=> Lipoylprotein. ATP + (R)-Lipoate + Glycine cleavage system H <=> Lipoylprotein + AMP + Diphosphate (R12433, EC 6.3.1.20). Catalysed by lipoate---protein ligase: RGI145_20180.
* Dihydrolipoate <=> Dihydrolipoyl-AMP. ATP + Dihydrolipoate <=> Dihydrolipoyl-AMP + Diphosphate (R12434). Catalysed by lipoate---protein ligase: RGI145_20180.
* Acyl-[acyl-carrier protein] + Malonyl-[acyl-carrier protein] <=> 3-Oxoacyl-[acyl-carrier protein] + CO2 + Acyl-carrier protein (R02768, EC 2.3.1.179, 2.3.1.41). Catalysed by 3-oxoacyl-[acyl-carrier-protein] synthase I: RGI145_21305; 3-oxoacyl-[acyl-carrier-protein] synthase II: RGI145_05720, RGI145_05725, RGI145_11285.

[Other genes on the map]
* RGI145_03155: ubiquinol-cytochrome c reductase iron-sulfur subunit [K00411; EC 7.1.1.8]
* RGI145_15530: cyd operon protein YbgT [K00424; EC 7.1.1.7]
* RGI145_14355: F0F1 ATP synthase subunit B' [K02109]
* RGI145_02590: F0F1 ATP synthase subunit alpha [K02111; EC 7.1.2.2, 7.2.2.1]
* RGI145_02600: F0F1 ATP synthase subunit beta [K02112; EC 7.1.2.2, 7.2.2.1]
* RGI145_02585: ATP synthase F1 subunit delta [K02113]
* RGI145_02605: ATP synthase F1 subunit epsilon [K02114]
* RGI145_02595: F0F1 ATP synthase subunit gamma [K02115]
* RGI145_19160: cytochrome c oxidase assembly protein [K02258]
* RGI145_17755: cytochrome c oxidase subunit I [K02274; EC 7.1.1.9]
* RGI145_19145: cytochrome c oxidase subunit I [K02274; EC 7.1.1.9]
* RGI145_17760: cytochrome c oxidase subunit II [K02275; EC 7.1.1.9]
* RGI145_19140: cytochrome c oxidase subunit II [K02275; EC 7.1.1.9]
* RGI145_19815: cytochrome c oxidase subunit II [K02275; EC 7.1.1.9]
* RGI145_19165: cytochrome B562 [K02276; EC 7.1.1.9]
* RGI145_17745: hypothetical protein [K02277; EC 7.1.1.9]
* RGI145_01705: cytochrome o ubiquinol oxidase subunit III [K02299]
* RGI145_01710: cytochrome o ubiquinol oxidase subunit IV [K02300]
* RGI145_20050: fucose-binding protein [K02431; EC 5.1.3.29]
* RGI145_13305: hypothetical protein [K03587; EC 3.4.16.4]
* RGI145_04590: monofunctional biosynthetic peptidoglycan transglycosylase [K03814; EC 2.4.99.28]
* RGI145_21085: Rieske (2Fe-2S) protein [K03862; EC 1.14.13.82]
* RGI145_21075: diguanylate cyclase [K03863]
* RGI145_10080: pyridine nucleotide-disulfide oxidoreductase [K03885; EC 1.6.5.9]
* RGI145_01585: transpeptidase-transglycosylase [K05366; EC 2.4.99.28, 3.4.16.4]
* RGI145_04175: penicillin-binding protein [K05366; EC 2.4.99.28, 3.4.16.4]
* RGI145_20250: penicillin-binding protein 1C [K05367; EC 2.4.99.28]
* RGI145_11025: penicillin-binding protein 2 [K05515; EC 3.4.16.4]
* RGI145_08450: D-alanyl-D-alanine carboxypeptidase [K07258; EC 3.4.16.4]
* RGI145_06290: hypothetical protein [K08738]
* RGI145_04005: phytoene desaturase [K10210; EC 1.14.99.44]
* RGI145_19820: cytochrome c oxidase subunit I [K15408; EC 7.1.1.9]
* RGI145_20075: hypothetical protein [K28561; EC 1.-.-.-]

[Modules complete in this genome]
* Valine/isoleucine biosynthesis, pyruvate => valine / 2-oxobutanoate => isoleucine (M00019)
* Serine biosynthesis, glycerate-3P => serine (M00020)
* Cysteine biosynthesis, serine => cysteine (M00021)
* Shikimate pathway, phosphoenolpyruvate + erythrose-4P => chorismate (M00022)
* Tryptophan biosynthesis, chorismate => tryptophan (M00023)
* Histidine biosynthesis, PRPP => histidine (M00026)
* Ornithine biosynthesis, glutamate => ornithine (M00028)
* De novo purine biosynthesis, PRPP + glutamine => IMP (M00048)
* Adenine ribonucleotide biosynthesis, IMP => ADP,ATP (M00049)
* Pyrimidine ribonucleotide biosynthesis, UMP => UDP/UTP,CDP/CTP (M00052)
* Polyamine biosynthesis, arginine => ornithine => putrescine (M00134)
* Deoxyribonucleotide biosynthesis, ADP/GDP/CDP/UDP => dATP/dGTP/dCTP/dUTP (M00053)
* beta-Oxidation, acyl-CoA synthesis (M00086)
* C1-unit interconversion, prokaryotes (M00140)
* Cytochrome bd ubiquinol oxidase (M00153)
* NADH:quinone oxidoreductase, prokaryotes (M00144)
* Citrate cycle, first carbon oxidation, oxaloacetate => 2-oxoglutarate (M00010)
* Glyoxylate cycle (M00012)
* Glycolysis, core module involving three-carbon compounds (M00002)
* PRPP biosynthesis, ribose-5P => PRPP (M00005)
* Glycolysis (Embden-Meyerhof pathway), glucose => pyruvate (M00001)
* Glutathione biosynthesis, glutamate => glutathione (M00118)
* Pentose phosphate pathway, non-oxidative phase, fructose-6P => ribose-5P (M00007)
* Entner-Doudoroff pathway, glucose-6P => glyceraldehyde-3P + pyruvate (M00008)
* Proline biosynthesis, glutamate => proline (M00015)
* Lysine biosynthesis, succinyl-DAP pathway, aspartate => lysine (M00016)
* Threonine biosynthesis, aspartate => homoserine => threonine (M00018)
* Coenzyme A biosynthesis, pantothenate => CoA (M00120)
* Cobalamin biosynthesis, cobyrinate a,c-diamide => cobalamin (M00122)
* Lycopene biosynthesis, geranylgeranyl-PP => lycopene (M00097)
* Cytochrome bc1 complex respiratory unit (M00151)
* Cytochrome c oxidase, prokaryotes (M00155)
* Galactonate degradation, De Ley-Doudoroff pathway, galactonate => glycerate-3P (M00552)
* Glycine cleavage system (M00621)
* Cytochrome o ubiquinol oxidase (M00417)
* Assimilatory nitrate reduction, nitrate => ammonia (M00531)
* Benzoate degradation, benzoate => catechol / methylbenzoate => methylcatechol (M00551)
* Trehalose biosynthesis, D-glucose-1P => trehalose (M00565)
* Catechol ortho-cleavage, catechol => 3-oxoadipate (M00568)
* Isoleucine biosynthesis, threonine => 2-oxobutanoate => isoleucine (M00570)
* Phosphate acetyltransferase-acetate kinase pathway, acetyl-CoA => acetate (M00579)
* Leucine biosynthesis, 2-oxoisovalerate => 2-oxoisocaproate (M00432)
* Fatty acid biosynthesis, initiation (M00082)
* Fatty acid biosynthesis, elongation (M00083)
* CAM (Crassulacean acid metabolism), dark (M00168)
* Pyruvate oxidation, pyruvate => acetyl-CoA (M00307)
* beta-Oxidation (M00087)
* Phosphatidylcholine (PC) biosynthesis, PE => PC (M00091)
* Phosphatidylethanolamine (PE) biosynthesis, PA => PS => PE (M00093)
* CAM (Crassulacean acid metabolism), light (M00169)
* Arginine biosynthesis, ornithine => arginine (M00844)
* dTDP-L-Rha biosynthesis, Glc-1P => dTDP-L-Rha (M00793)
* Glycogen biosynthesis, glucose-1P => glycogen/starch (M00854)
* Lipoic acid biosynthesis, plants and bacteria, octanoyl-ACP => dihydrolipoyl-E2/H (M00881)
* Pyrimidine deoxyribonucleotide biosynthesis, UDP => dTTP (M00938)
* Pyrimidine degradation, uracil => 3-hydroxypropanoate (M00939)
* Proline degradation, proline => glutamate (M00970)
* Guanine ribonucleotide degradation, GMP => Urate (M00959)
* UDP-GlcNAc biosynthesis, prokaryotes, Fru-6P => UDP-GlcNAc (M00909)
* Adenine ribonucleotide degradation, AMP => Urate (M00958)
* UDP-MurNAc biosynthesis, Fru-6P => UDP-MurNAc (M00995)
* PreQ1 biosynthesis, GTP => 7-Aminomethyl-7-deazaguanine (M00988)
* UDP-GlcA/GalA biosynthesis, UDP-Glc => UDP-GlcA => UDP-GalA (M00999)
* GDP-Man biosynthesis, Fru-6P => GDP-Man (M01000)
* GDP-D-Rha biosynthesis, GDP-Man => GDP-D-Rha (M01018)

[Related pathways]
* Glycolysis / Gluconeogenesis; Citrate cycle (TCA cycle); Pentose phosphate pathway; Pentose and glucuronate interconversions; Fructose and mannose metabolism; Galactose metabolism; Ascorbate and aldarate metabolism; Fatty acid biosynthesis; Fatty acid degradation; Mycolic acid biosynthesis; Ubiquinone and other terpenoid-quinone biosynthesis; Oxidative phosphorylation; Arginine biosynthesis; Purine metabolism; Pyrimidine metabolism; Alanine, aspartate and glutamate metabolism; Glycine, serine and threonine metabolism; Monobactam biosynthesis; Cysteine and methionine metabolism; Valine, leucine and isoleucine degradation; Valine, leucine and isoleucine biosynthesis; Lysine biosynthesis; Lysine degradation; Penicillin and cephalosporin biosynthesis; Arginine and proline metabolism; Carbapenem biosynthesis; Histidine metabolism; Tyrosine metabolism; Phenylalanine metabolism; Chlorocyclohexane and chlorobenzene degradation; Benzoate degradation; Fluorobenzoate degradation; Tryptophan metabolism; Phenylalanine, tyrosine and tryptophan biosynthesis; Novobiocin biosynthesis; beta-Alanine metabolism; Taurine and hypotaurine metabolism; Phosphonate and phosphinate metabolism; Selenocompound metabolism; Cyanoamino acid metabolism; D-Amino acid metabolism; Glutathione metabolism; Starch and sucrose metabolism; Amino sugar and nucleotide sugar metabolism; Streptomycin biosynthesis; Polyketide sugar unit biosynthesis; Acarbose and validamycin biosynthesis; Lipopolysaccharide biosynthesis; O-Antigen nucleotide sugar biosynthesis; Exopolysaccharide biosynthesis; Peptidoglycan biosynthesis; Teichoic acid biosynthesis; Glycerolipid metabolism; Inositol phosphate metabolism; Glycerophospholipid metabolism; alpha-Linolenic acid metabolism; Sphingolipid metabolism; Pyruvate metabolism; Dioxin degradation; Xylene degradation; Toluene degradation; Polycyclic aromatic hydrocarbon degradation; Chloroalkane and chloroalkene degradation; Naphthalene degradation; Aminobenzoate degradation; Glyoxylate and dicarboxylate metabolism; Propanoate metabolism; Styrene degradation; Butanoate metabolism; C5-Branched dibasic acid metabolism; One carbon pool by folate; Methane metabolism; Carbon fixation by Calvin cycle; Other carbon fixation pathways; Thiamine metabolism; Riboflavin metabolism; Vitamin B6 metabolism; Nicotinate and nicotinamide metabolism; Pantothenate and CoA biosynthesis; Biotin metabolism; Lipoic acid metabolism; Folate biosynthesis; Porphyrin metabolism; Terpenoid backbone biosynthesis; Carotenoid biosynthesis; Pinene, camphor and geraniol degradation; Sesquiterpenoid and triterpenoid biosynthesis; Nitrogen metabolism; Sulfur metabolism; Caprolactam degradation; Biosynthesis of various alkaloids; Biosynthesis of various antibiotics; Biosynthesis of various plant secondary metabolites; Biosynthesis of unsaturated fatty acids; Biosynthesis of siderophore group nonribosomal peptides; Biosynthesis of vancomycin group antibiotics
